One subsystem of blankName (saracardoso/Metabolic_Models), a genome-scale metabolic model of Homo sapiens: 572 reactions and 55 genes (part 1 of 4).

reaction | equation | compartment | EC | gene rule | PMID
uptake of 1-OH-midazolam-glucuronide into hepatocytes | 1'-OH-midazolam-glucuronide [extracellular] -> 1'-OH-midazolam-glucuronide [cytosol] | several | - | - | 17498391 Closed in the default model.
beta oxidation of 3-S-hydroxy-pravastatin-CoA to tatranor-CoA derivative in hepatocytes, mitochondria | 2 CoA + 2 FAD + 2 H2O + 2 NAD+ + 3'-S-hydroxy-pravastatin-CoA -> 2 acetyl-CoA + 2 FADH2 + 2 H+ + 2 NADH + O2 + 3'-S-hydroxy-pravastatin-tetranor-CoA | mitochondria | 1.3.99.-, 4.2.1.17, 1.1.1.211, 2.3.1.16 | ACADVL or HADHA or HADHB | 1680649
3HPVSTETCOAitm | 3'-S-hydroxy-pravastatin-tetranor-CoA [mitochondria] <-> 3'-S-hydroxy-pravastatin-tetranor-CoA [cytosol] | several | - | - | -
3HPVSTEThc | H2O + 3'-S-hydroxy-pravastatin-tetranor-CoA -> CoA + H+ + 3'-S-hydroxy-pravastatin-tetranor | cytosol | - | - | -
efflux of 3-S-hydroxy-pravastatin-tetranor into bile | ATP [cytosol] + H2O [cytosol] + 3'-S-hydroxy-pravastatin-tetranor [cytosol] -> ADP [cytosol] + H+ [cytosol] + Pi [cytosol] + 3'-S-hydroxy-pravastatin-tetranor [extracellular] | several | - | ABCC2 or ABCB11 or ABCG2 | 16714062, 17177112 Closed in the default model.
exit of 3-S-hydroxy-pravastatin-tetranor into hepatic vein | 3'-S-hydroxy-pravastatin-tetranor [cytosol] <-> 3'-S-hydroxy-pravastatin-tetranor [extracellular] | several | - | - | 1680649, 11192473, 9804052, 16714062, 18563955
formation of 3-methoxy-acetaminophen in hepatocytes | SAM + 3-hydroxy-acetaminophen -> H+ + SAH + 3-methoxy-acetaminophen | cytosol | - | - | 6705983, 3936286, 12418493 Closed in the default model.
sulphation of 3-methoxy-acetaminophen in hepatocytes | PAPS + SAH + 3-methoxy-acetaminophen -> PAP + SAM + sulphate-conjugate-3-methoxy-acetaminophen | cytosol | - | - | 1026559, 11215692 Closed in the default model.
efflux of sulphate-conjugate-3-methoxy-acetaminophen into hepatic vein | ATP [cytosol] + H2O [cytosol] + sulphate-conjugate-3-methoxy-acetaminophen [cytosol] -> ADP [cytosol] + H+ [cytosol] + Pi [cytosol] + sulphate-conjugate-3-methoxy-acetaminophen [extracellular] | several | - | - | 1026559, 11215692 Closed in the default model.
3MEACMPitr | 3-methoxy-acetaminophen [cytosol] -> 3-methoxy-acetaminophen [endoplasmic reticulum] | several | - | - | - Closed in the default model.
glucuronidation of 3-methoxy-acetaminophen in hepatocytes | SAH + UDP-glucuronate + 3-methoxy-acetaminophen -> SAM + UDP + glucuronide-conjugate of 3-methoxy-acetaminophen | endoplasmic reticulum | 2.4.1.17 | UGT1A6 or UGT1A9 or UGT1A1 | 1026559, 11215692 Closed in the default model.
efflux of 3-OH-acetaminophen into hepatic vein | ATP [cytosol] + H2O [cytosol] + 3-hydroxy-acetaminophen [cytosol] -> ADP [cytosol] + H+ [cytosol] + Pi [cytosol] + 3-hydroxy-acetaminophen [extracellular] | several | - | - | 1026559, 11215692 Closed in the default model.
oxidation of 3-alpha-iso-pravastatin to 5,6-epoxy-3-alpha-iso-pravastatin in hepatocytes | H+ + NADPH + O2 + 3-alpha-iso-pravastatin -> H2O + NADP+ + 5,6-epoxy-3-alpha-iso-pravastatin | endoplasmic reticulum | 1.14.13.- | CYP3A4 | 9929499, 1680649, 9804052, 11192474 Closed in the default model.
56EPPVSitr | 5,6-epoxy-3-alpha-iso-pravastatin [endoplasmic reticulum] -> 5,6-epoxy-3-alpha-iso-pravastatin [cytosol] | several | - | - | - Closed in the default model.
efflux of 5,6-epoxy-3-alpha-iso-pravastatin into bile | ATP [cytosol] + H2O [cytosol] + 5,6-epoxy-3-alpha-iso-pravastatin [cytosol] -> ADP [cytosol] + H+ [cytosol] + Pi [cytosol] + 5,6-epoxy-3-alpha-iso-pravastatin [extracellular] | several | - | ABCC2 or ABCB11 or ABCG2 | 16714062, 17177112 Closed in the default model.
exit of 5,6-epoxy-3-alpha-iso-pravastatin into hepatic vein | 5,6-epoxy-3-alpha-iso-pravastatin [cytosol] -> 5,6-epoxy-3-alpha-iso-pravastatin [extracellular] | several | - | - | 1680649, 11192473, 9804052, 16714062, 18563955 Closed in the default model.
exit of 5-hydroxy-fluvastatin-glucuronide into hepatic vein for excretion in urine | 5-hydroxy-fluvastatin-glucuronide [cytosol] -> 5-hydroxy-fluvastatin-glucuronide [extracellular] | several | - | - | 8104114, 11368292 Closed in the default model.
conversion of 6-beta-carboxy simvastatin lactone to acid form | H2O + 6'-beta-carboxy-simvastatin-lactone form -> H+ + 6'-beta-carboxy-simvastatin-acid form | cytosol | 3.1.1.2 | PON3 | 1976071, 9321523 Closed in the default model.
efflux of 6-beta-carboxy-simvastatin-acid form into bile | ATP [cytosol] + H2O [cytosol] + 6'-beta-carboxy-simvastatin-acid form [cytosol] -> ADP [cytosol] + H+ [cytosol] + Pi [cytosol] + 6'-beta-carboxy-simvastatin-acid form [extracellular] | several | - | - | - Closed in the default model.
uptake of 6-beta-hydroxy-lovastatin by hepatocytes | 6'-beta-hydroxy-lovastatin lactone form [extracellular] <-> 6'-beta-hydroxy-lovastatin lactone form [cytosol] | several | - | - | 16714062, 19785645
conversion of lactone form of 6-beta-hydroxy-lovastatin to acid form | H2O + 6'-beta-hydroxy-lovastatin lactone form -> H+ + 6'-beta-hydroxy-lovastatin-acid form | cytosol | 3.1.1.2 | PON3 | 7905377
acid catalyzed rearrangement of 6-beta-hydroxy-lovastatin-acid form | 6'-beta-hydroxy-lovastatin-acid form -> 3'-hydroxy-iso-delta-4',5'-hydroxy acid form of lovastatin | cytosol | - | - | 7905377
release of 3-hydroxy-iso-delta-4,5-hydroxy acid form of lovastatin into bile | ATP [cytosol] + H2O [cytosol] + 3'-hydroxy-iso-delta-4',5'-hydroxy acid form of lovastatin [cytosol] -> ADP [cytosol] + H+ [cytosol] + Pi [cytosol] + 3'-hydroxy-iso-delta-4',5'-hydroxy acid form of lovastatin [extracellular] | several | - | ABCB1 | -
conversion of 6-beta-hydroxy-methyl simvastatin lactone to acid form | H2O + 6'-beta-hydroxy-methyl-simvastatin-lactone form -> H+ + 6'-beta-hydroxy-methyl-simvastatin-acid form | cytosol | 3.1.1.2 | PON3 | 1976071, 9321523 Closed in the default model.
efflux of 6-beta-hydroxy-methyl-simvastatin-acid into bile | ATP [cytosol] + H2O [cytosol] + 6'-beta-hydroxy-methyl-simvastatin-acid form [cytosol] -> ADP [cytosol] + H+ [cytosol] + Pi [cytosol] + 6'-beta-hydroxy-methyl-simvastatin-acid form [extracellular] | several | - | - | - Closed in the default model.
uptake of 6-exomethylene-lovastatin by hepatocytes | 6'-exomethylene-lovastatin lactone form [extracellular] <-> 6'-exomethylene-lovastatin lactone form [cytosol] | several | - | - | 16714062, 19785645
conversion of lactone form of 6-exomethylene-lovastatin to acid form | H2O + 6'-exomethylene-lovastatin lactone form -> H+ + 6'-exomethylene-lovastatin-acid form | cytosol | 3.1.1.2 | PON3 | 9929499, 15772423, 1929403
release of 6-exomethylene-lovastatin-acid form into bile | ATP [cytosol] + H2O [cytosol] + 6'-exomethylene-lovastatin-acid form [cytosol] -> ADP [cytosol] + H+ [cytosol] + Pi [cytosol] + 6'-exomethylene-lovastatin-acid form [extracellular] | several | - | ABCB1 | -
exit of 6-hydroxy-fluvastatin-glucuronide into hepatic vein for excretion in urine | 6-hydroxy-fluvastatin-glucuronide [cytosol] -> 6-hydroxy-fluvastatin-glucuronide [extracellular] | several | - | - | 8104114, 11368292 Closed in the default model.
efflux of 6-hydroxy-fluvastatin into bile for excretion into faeces | ATP [cytosol] + H2O [cytosol] + 6-hydroxy-fluvastatin [cytosol] -> ADP [cytosol] + H+ [cytosol] + Pi [cytosol] + 6-hydroxy-fluvastatin [extracellular] | several | - | - | - Closed in the default model.
oxidation of 3-alpha-iso-pravastatin to 7-hydroxy-3-alpha-iso-pravastatin in hepatocytes | H+ + NADPH + O2 + 3-alpha-iso-pravastatin -> H2O + NADP+ + 7-hydroxy-3-alpha-iso-pravastatin | endoplasmic reticulum | 1.14.13.- | CYP3A4 | 9929499, 1680649, 9804052, 11192474 Closed in the default model.
7HPVSitr | 7-hydroxy-3-alpha-iso-pravastatin [endoplasmic reticulum] -> 7-hydroxy-3-alpha-iso-pravastatin [cytosol] | several | - | - | - Closed in the default model.
efflux of 7-hydroxy-3-alpha-iso-pravastatin into bile | ATP [cytosol] + H2O [cytosol] + 7-hydroxy-3-alpha-iso-pravastatin [cytosol] -> ADP [cytosol] + H+ [cytosol] + Pi [cytosol] + 7-hydroxy-3-alpha-iso-pravastatin [extracellular] | several | - | ABCC2 or ABCB11 or ABCG2 | 16714062, 17177112 Closed in the default model.
exit of 7-hydroxy-3-alpha-iso-pravastatin into hepatic vein | 7-hydroxy-3-alpha-iso-pravastatin [cytosol] -> 7-hydroxy-3-alpha-iso-pravastatin [extracellular] | several | - | - | 1680649, 11192473, 9804052, 16714062, 18563955 Closed in the default model.
uptake of allopurinol by the enterocytes | H+ [extracellular] + allopurinol [extracellular] -> H+ [cytosol] + allopurinol [cytosol] | several | - | SLC28A3 | 17655371 Closed in the default model.
oxidation of allopurinol to oxypurinol in hepatocytes | H2O + O2 + allopurinol -> H2O2 + oxypurinol | cytosol | 1.17.3.2, 1.2.3.1 | AOX1 or XDH | 17655371
conjugation of oxypurinol to oxypurinol-1-riboside | oxypurinol + udp-ribose -> H+ + UDP + oxypurinol-1-riboside | cytosol | - | - | 17655371 Closed in the default model.
release of oxypurinol-1-riboside into hepatic vein | oxypurinol-1-riboside [cytosol] -> oxypurinol-1-riboside [extracellular] | several | - | - | 17655371 Closed in the default model.
conjugation of oxypurinol to oxypurinol-7-riboside | oxypurinol + udp-ribose -> H+ + UDP + oxypurinol-7-riboside | cytosol | - | - | 17655371 Closed in the default model.
release of oxypurinol-7-riboside into hepatic vein | oxypurinol-7-riboside [cytosol] -> oxypurinol-7-riboside [extracellular] | several | - | - | 17655371 Closed in the default model.
release of oxypurinol into portal blood | H+ [cytosol] + oxypurinol [cytosol] <-> H+ [extracellular] + oxypurinol [extracellular] | several | - | - | 17655371
uptake of oxypurinol by hepatocytes | oxypurinol [extracellular] -> oxypurinol [cytosol] | several | - | SLC22A7 | 17655371 Closed in the default model.
uptake of allopurinol by the hepatocytes | allopurinol [extracellular] <-> allopurinol [cytosol] | several | - | SLC22A7 | 17655371
uptake of allopurinol by the enterocytes | Na+ [extracellular] + allopurinol [extracellular] -> Na+ [cytosol] + allopurinol [cytosol] | several | - | SLC28A2 or SLC28A1 or SLC28A3 | 14625347, 17722647 Closed in the default model.
efflux of AM1Ac-cyclosporine into hepatic vein | AM1Ac (cyclosporine) [cytosol] -> AM1Ac (cyclosporine) [extracellular] | several | - | - | 1788988, 8361996, 8595701, 3276417 Closed in the default model.
efflux of AM1c-glucuronide into bile | ATP [cytosol] + H2O [cytosol] + AM1c-glucuronide (cyclosporine) [cytosol] -> ADP [cytosol] + H+ [cytosol] + Pi [cytosol] + AM1c-glucuronide (cyclosporine) [extracellular] | several | - | - | 8361996, 8595701, 3276417, 1788988 Closed in the default model.
release of S-carboxy ibuprofen glucuronide into hepatic vein | S-carboxy ibuprofen glucuronide [cytosol] -> S-carboxy ibuprofen glucuronide [extracellular] | several | - | - | 9515184 Closed in the default model.
de-lactonization of cerivastatin-M31 to cerivastatin-M23 in hepatocytes | H+ + H2O + SAH + cerivastatin-M31 -> SAM + cerivastatin-M23 | cytosol | - | - | 9172950, 11950779, 15801541 Closed in the default model.
efflux of cerivastatin-M23 into bile | ATP [cytosol] + H2O [cytosol] + cerivastatin-M23 [cytosol] -> ADP [cytosol] + H+ [cytosol] + Pi [cytosol] + cerivastatin-M23 [extracellular] | several | - | ABCG2 | - Closed in the default model.
exit of cerivastatin-M23 into hepatic vein | cerivastatin-M23 [cytosol] -> cerivastatin-M23 [extracellular] | several | - | - | 10976657 Closed in the default model.
exit of deoxy-fluvastatin-dinor into hepatic vein for excretion in urine | deoxy-fluvastatin-dinor [cytosol] -> deoxy-fluvastatin-dinor [extracellular] | several | - | - | 8104114, 11368292 Closed in the default model.
efflux of N-desisopropyl-fluvastatin into bile for excretion into faeces | ATP [cytosol] + H2O [cytosol] + N-desisopropyl-fluvastatin [cytosol] -> ADP [cytosol] + H+ [cytosol] + Pi [cytosol] + N-desisopropyl-fluvastatin [extracellular] | several | - | - | - Closed in the default model.
efflux of 31-O-Desmethyl,19-Hydroxy,37, 39-Epoxy-tacrolimus into bile | ATP [cytosol] + H2O [cytosol] + 31-O-Desmethyl,19-Hydroxy,37, 39-Epoxy-tacrolimus [cytosol] -> ADP [cytosol] + H+ [cytosol] + Pi [cytosol] + 31-O-Desmethyl,19-Hydroxy,37, 39-Epoxy-tacrolimus [extracellular] | several | - | - | 10348790, 17965516, 12190331, 7534100 Closed in the default model.
exit of 31-O-Desmethyl,19-Hydroxy,37, 39-Epoxy-tacrolimus into hepatic vein | 31-O-Desmethyl,19-Hydroxy,37, 39-Epoxy-tacrolimus [cytosol] -> 31-O-Desmethyl,19-Hydroxy,37, 39-Epoxy-tacrolimus [extracellular] | several | - | - | 10348790, 17965516, 12190331, 7534100 Closed in the default model.
exit of des-isopropyl-dihydro-fluvastatin-tetranor-glucuronide into hepatic vein for excretion in urine | des-isopropyl-dihydro-fluvastatin-tetranor-glucuronide [cytosol] -> des-isopropyl-dihydro-fluvastatin-tetranor-glucuronide [extracellular] | several | - | - | 8104114, 11368292 Closed in the default model.
exit of des-isopropyl-dihydro-fluvastatin-tetranor into hepatic vein for excretion in urine | des-isopropyl-dihydro-fluvastatin-tetranor [cytosol] -> des-isopropyl-dihydro-fluvastatin-tetranor [extracellular] | several | - | - | 8104114, 11368292 Closed in the default model.
efflux of glucuronide-conjugate of 3-methoxy-acetaminophen into hepatic vein | ATP [cytosol] + H2O [cytosol] + glucuronide-conjugate of 3-methoxy-acetaminophen [cytosol] -> ADP [cytosol] + H+ [cytosol] + Pi [cytosol] + glucuronide-conjugate of 3-methoxy-acetaminophen [extracellular] | several | - | - | 1026559, 11215692 Closed in the default model.
efflux of glucuronide-thiomethyl-acetaminophen conjugate into hepatic vein | ATP [cytosol] + H2O [cytosol] + glucuronide-thiomethyl-acetaminophen conjugate [cytosol] -> ADP [cytosol] + H+ [cytosol] + Pi [cytosol] + glucuronide-thiomethyl-acetaminophen conjugate [extracellular] | several | - | - | 1026559, 11215692 Closed in the default model.
uptake of ibuprofen-R into hepatocytes | urate [cytosol] + ibuprofen-R [extracellular] -> urate [extracellular] + ibuprofen-R [cytosol] | several | - | - | 9918568, 21389119, 10462545, 18309312, 12883891 Closed in the default model.
thioesterification of ibuprofen_R in hepatocytes | ATP + CoA + ibuprofen-R -> AMP + PPi + ibuprofen-CoA-R form | cytosol | 6.2.1.3 | ACSL1 | 10725307, 1859831, 8381432, 18988084
chiral conversion of R to S form of iburpofen in hepatocytes | ibuprofen-CoA-R form <-> ibuprofen-CoA-S form | cytosol | 5.1.99.4 | AMACR | 8381432, 19949916
hydrolysis of ibuprofen-CoA in hepatocytes | H2O + ibuprofen-CoA-S form -> CoA + H+ + ibuprofen-S | cytosol | 3.1.2.2, 3.1.2.27, 3.1.2.- | ACOT8 or ACOT2 or ACOT11 or ACOT4 | 9299485 Closed in the default model.
biliary excretion of ibuprofen from hepatocytes | ATP [cytosol] + H2O [cytosol] + ibuprofen-S [cytosol] -> ADP [cytosol] + H+ [cytosol] + Pi [cytosol] + ibuprofen-S [extracellular] | several | - | - | 20032540 Closed in the default model.
uptake of ibuprofen-S into hepatocytes | urate [cytosol] + ibuprofen-S [extracellular] -> urate [extracellular] + ibuprofen-S [cytosol] | several | - | - | 9918568, 21389119, 10462545, 18309312, 12883891 Closed in the default model.
IBUP_Sitr | ibuprofen-S [cytosol] -> ibuprofen-S [endoplasmic reticulum] | several | - | - | - Closed in the default model.
glucuronidation of ibuprofen in hepatocytes | UDP-glucuronate + ibuprofen-S -> UDP + ibuprofen acyl glucuronide | endoplasmic reticulum | 2.4.1.17 | UGT2B7 or UGT1A9 or UGT1A3 | 21862693, 11154740, 10836148, 20926620 Closed in the default model.
IBUPGLUCitr | ibuprofen acyl glucuronide [endoplasmic reticulum] -> ibuprofen acyl glucuronide [cytosol] | several | - | - | - Closed in the default model.
release of iboprofen acyl glucuronides into the portal blood | ATP [cytosol] + H2O [cytosol] + ibuprofen acyl glucuronide [cytosol] -> ADP [cytosol] + H+ [cytosol] + Pi [cytosol] + ibuprofen acyl glucuronide [extracellular] | several | - | - | 19889793 Closed in the default model.
uptake of ibuprofen acyl glucuronide into hepatocytes | ibuprofen acyl glucuronide [extracellular] -> ibuprofen acyl glucuronide [cytosol] | several | - | - | - Closed in the default model.
oxidation of S-ibuprofen to 1-hydroxy ibuprofen | H+ + NADPH + O2 + ibuprofen-S -> H2O + NADP+ + 1-hydroxy S-ibuprofen | endoplasmic reticulum | 1.14.13.- | CYP2C9 | 12296989 Closed in the default model.
glucuronidation of 1-hydroxy ibuprofen | UDP-glucuronate + 1-hydroxy S-ibuprofen -> UDP + 1-hydroxy S-ibuprofen-glucuronide | endoplasmic reticulum | 2.4.1.17 | UGT2B7 or UGT1A9 or UGT1A3 | 9515184 Closed in the default model.
1HIBUPGLUitr | 1-hydroxy S-ibuprofen-glucuronide [endoplasmic reticulum] -> 1-hydroxy S-ibuprofen-glucuronide [cytosol] | several | - | - | - Closed in the default model.
release of 1-hydroxy S-ibuprofen-glucuronide into hepatic vein | 1-hydroxy S-ibuprofen-glucuronide [cytosol] -> 1-hydroxy S-ibuprofen-glucuronide [extracellular] | several | - | - | 9515184 Closed in the default model.
1HIBUP_Sitr | 1-hydroxy S-ibuprofen [endoplasmic reticulum] -> 1-hydroxy S-ibuprofen [cytosol] | several | - | - | - Closed in the default model.
release of 1-hydroxy-ibuprofen into hepatic vein | 1-hydroxy S-ibuprofen [cytosol] -> 1-hydroxy S-ibuprofen [extracellular] | several | - | - | 9515184 Closed in the default model.
oxidation of S-ibuprofen to 2-hydroxy-ibuprofen in heaptocytes | H+ + NADPH + O2 + ibuprofen-S -> H2O + NADP+ + 2-hydroxy-S-ibuprofen | endoplasmic reticulum | 1.14.13.-, 1.14.14.1 | CYP2C9 or CYP2C8 or CYP3A4 or CYP2C19 | 9296349, 12296989, 18787056 Closed in the default model.
glucuronidation of S-2-hydroxy ibuprofen | UDP-glucuronate + 2-hydroxy-S-ibuprofen -> UDP + 2-hydroxy S-ibuprofen-glucuronide | endoplasmic reticulum | 2.4.1.17 | UGT2B7 or UGT1A9 or UGT1A3 | 9515184 Closed in the default model.
2HIBUPGLUC_Sitr | 2-hydroxy S-ibuprofen-glucuronide [endoplasmic reticulum] -> 2-hydroxy S-ibuprofen-glucuronide [cytosol] | several | - | - | - Closed in the default model.
release of 2-hydroxy S-ibuprofen-glucuronide into hepatic vein | 2-hydroxy S-ibuprofen-glucuronide [cytosol] -> 2-hydroxy S-ibuprofen-glucuronide [extracellular] | several | - | - | 9515184 Closed in the default model.
2HIBUP_Sitr | 2-hydroxy-S-ibuprofen [endoplasmic reticulum] -> 2-hydroxy-S-ibuprofen [cytosol] | several | - | - | - Closed in the default model.
release of S-2-hydroxy-ibuprofen into hepatic vein | 2-hydroxy-S-ibuprofen [cytosol] -> 2-hydroxy-S-ibuprofen [extracellular] | several | - | - | 9515184 Closed in the default model.
oxidation of S-ibuprofen to 3-hydroxy-ibuprofen in heaptocytes | H+ + NADPH + O2 + ibuprofen-S -> H2O + NADP+ + 3-hydroxy S-ibuprofen | endoplasmic reticulum | 1.14.13.-, 1.14.14.1 | CYP2C9 or CYP2C8 or CYP3A4 or CYP2C19 | 9296349, 18787056 Closed in the default model.
glucuronidation of S-3-hydroxy ibuprofen | UDP-glucuronate + 3-hydroxy S-ibuprofen -> UDP + 3-hydroxy S-ibuprofen-glucuronide | endoplasmic reticulum | 2.4.1.17 | UGT2B7 or UGT1A9 or UGT1A3 | 9515184 Closed in the default model.
3HIBUPGLUC_Sitr | 3-hydroxy S-ibuprofen-glucuronide [endoplasmic reticulum] -> 3-hydroxy S-ibuprofen-glucuronide [cytosol] | several | - | - | - Closed in the default model.
release of 3-hydroxy S-ibuprofen-glucuronide into hepatic vein | 3-hydroxy S-ibuprofen-glucuronide [cytosol] -> 3-hydroxy S-ibuprofen-glucuronide [extracellular] | several | - | - | 9515184 Closed in the default model.
3HIBUP_Sitr | 3-hydroxy S-ibuprofen [endoplasmic reticulum] -> 3-hydroxy S-ibuprofen [cytosol] | several | - | - | - Closed in the default model.
release of S-3-hydroxy-ibuprofen into hepatic vein | 3-hydroxy S-ibuprofen [cytosol] -> 3-hydroxy S-ibuprofen [extracellular] | several | - | - | 9515184 Closed in the default model.
oxidation of S-3-hydroxy ibuprofen to S-carboxy ibuprofen | O2 + 3-hydroxy S-ibuprofen -> H+ + H2O + S-carboxy ibuprofen | cytosol | 1.14.13.- | CYP2C9 | 9515184, 12296989, 9296349 Closed in the default model.
release of S-carboxy ibuprofen into hepatic vein | S-carboxy ibuprofen [cytosol] -> S-carboxy ibuprofen [extracellular] | several | - | - | 9515184 Closed in the default model.
CARIBUP_Sitr | S-carboxy ibuprofen [cytosol] -> S-carboxy ibuprofen [endoplasmic reticulum] | several | - | - | - Closed in the default model.
glucuronidation of S-carboxy ibuprofen | UDP-glucuronate + S-carboxy ibuprofen -> UDP + S-carboxy ibuprofen glucuronide | endoplasmic reticulum | 2.4.1.17 | UGT2B7 or UGT1A9 or UGT1A3 | 9515184 Closed in the default model.
passive diffusion of ibuprofen_S | ibuprofen-S [extracellular] -> ibuprofen-S [cytosol] | several | - | - | 20726987 Closed in the default model.
taurine conjugation of S-ibuprofen | taurine + ibuprofen-CoA-S form -> CoA + H+ + taurine conjugate of S-ibuprofen | cytosol | - | - | -
release of taurine conjugate of S-ibuprofen into hepatic vein | taurine conjugate of S-ibuprofen [cytosol] <-> taurine conjugate of S-ibuprofen [extracellular] | several | - | - | 9515184
passive diffusion of ibuprofen_R | ibuprofen-R [extracellular] <-> ibuprofen-R [cytosol] | several | - | - | 20726987
IBUP_Ritr | ibuprofen-R [cytosol] -> ibuprofen-R [endoplasmic reticulum] | several | - | - | - Closed in the default model.
oxidation of R-ibuprofen to 2-hydroxy-ibuprofen in heaptocytes | H+ + NADPH + O2 + ibuprofen-R -> H2O + NADP+ + 2-hydroxy-R-ibuprofen | endoplasmic reticulum | 1.14.13.-, 1.14.14.1 | CYP2C9 or CYP2C8 or CYP3A4 or CYP2C19 | 9296349, 18787056 Closed in the default model.
2HIBUP_Ritr | 2-hydroxy-R-ibuprofen [endoplasmic reticulum] -> 2-hydroxy-R-ibuprofen [cytosol] | several | - | - | - Closed in the default model.
release of R-2-hydroxy-ibuprofen into hepatic vein | 2-hydroxy-R-ibuprofen [cytosol] -> 2-hydroxy-R-ibuprofen [extracellular] | several | - | - | 9515184 Closed in the default model.
oxidation of R-ibuprofen to 3-hydroxy-ibuprofen in heaptocytes | H+ + NADPH + O2 + ibuprofen-R -> H2O + NADP+ + 3-hydroxy R-ibuprofen | endoplasmic reticulum | 1.14.13.-, 1.14.14.1 | CYP2C9 or CYP2C8 or CYP3A4 or CYP2C19 | 9296349, 18787056 Closed in the default model.
3HIBUP_Ritr | 3-hydroxy R-ibuprofen [endoplasmic reticulum] -> 3-hydroxy R-ibuprofen [cytosol] | several | - | - | - Closed in the default model.
release of R-3-hydroxy-ibuprofen into hepatic vein | 3-hydroxy R-ibuprofen [cytosol] -> 3-hydroxy R-ibuprofen [extracellular] | several | - | - | 9515184 Closed in the default model.
oxidation of R-3-hydroxy ibuprofen to R-carboxy ibuprofen | O2 + 3-hydroxy R-ibuprofen -> H+ + H2O + R-carboxy ibuprofen | cytosol | 1.14.13.- | CYP2C9 | 9515184, 12296989, 9296349 Closed in the default model.
release of R-carboxy ibuprofen into hepatic vein | R-carboxy ibuprofen [cytosol] -> R-carboxy ibuprofen [extracellular] | several | - | - | 9515184 Closed in the default model.
uptake of Losartan-E3174 into hepatocytes via diffusion | Losartan-E3174/ losartan-M6 [extracellular] -> Losartan-E3174/ losartan-M6 [cytosol] | several | - | - | 16029066 Closed in the default model.
efflux of Losartan-N1-glucuronide into hepatic vein | Losartan-N1-glucuronide [cytosol] -> Losartan-N1-glucuronide [extracellular] | several | - | - | 9918907, 16029066, 9518174, 1352222 Closed in the default model.
efflux of Losartan-M1 into hepatic vein | Losartan-M1 [cytosol] -> Losartan-M1 [extracellular] | several | - | - | 9918907, 16029066, 9518174, 1352222 Closed in the default model.
efflux of Losartan-M2 into hepatic vein | Losartan-M2 [cytosol] -> Losartan-M2 [extracellular] | several | - | - | 9918907, 16029066, 9518174, 1352222 Closed in the default model.
efflux of Losartan-M4 (glucuronide derivative) into hepatic vein | Losartan-M4 (glucuronide derivative) [cytosol] -> Losartan-M4 (glucuronide derivative) [extracellular] | several | - | - | 9918907, 16029066, 9518174, 1352222 Closed in the default model.
efflux of Losartan-M5 into hepatic vein | Losartan-M5 [cytosol] -> Losartan-M5 [extracellular] | several | - | - | 9918907, 16029066, 9518174, 1352222 Closed in the default model.
uptake of Losartan-N2-glucuronide / Losartan-M7 into hepatocytes via diffusion | Losartan-N2-glucuronide / Losartan-M7 [extracellular] -> Losartan-N2-glucuronide / Losartan-M7 [cytosol] | several | - | - | 16029066 Closed in the default model.
efflux of N-desmethyl-rosuvastatin into bile | ATP [cytosol] + H2O [cytosol] + N-desmethyl-rosuvastatin [cytosol] -> ADP [cytosol] + H+ [cytosol] + Pi [cytosol] + N-desmethyl-rosuvastatin [extracellular] | several | - | ABCG2 | - Closed in the default model.
oxidation of nifepine to nitropyridine metabolite in hepatocytes | NADP+ + nifedipine -> H+ + NADPH + Nitropyridine metabolite of nifedipine | cytosol | - | - | 3203042, 12814972, 3609112 Closed in the default model.
exit of nitropyridine metabolite of nifedipine into portal vein | Nitropyridine metabolite of nifedipine [cytosol] -> Nitropyridine metabolite of nifedipine [extracellular] | several | - | - | 3203042 Closed in the default model.
NFDNPYitr | Nitropyridine metabolite of nifedipine [cytosol] -> Nitropyridine metabolite of nifedipine [endoplasmic reticulum] | several | - | - | - Closed in the default model.
demethylation of nitropyridine metabolite of nifedipine in hepatocytes | SAH + Nitropyridine metabolite of nifedipine -> SAM + acid metabolite of nifedipine | endoplasmic reticulum | - | - | 3203042, 12814972, 3609112 Closed in the default model.
oxidation of acid metabolite of nifedipine in hepatocytes | H+ + NADPH + O2 + acid metabolite of nifedipine -> H2O + NADP+ + hydroxy metabolite of nifedipine | endoplasmic reticulum | 1.14.13.-, 1.14.14.1 | CYP3A5 or CYP3A4 | 3203042, 12814972, 3609112 Closed in the default model.
NFDOHitr | hydroxy metabolite of nifedipine [endoplasmic reticulum] -> hydroxy metabolite of nifedipine [cytosol] | several | - | - | - Closed in the default model.
lactonization of hydroxy metabolite of nifedipine in hepatocytes | H+ + hydroxy metabolite of nifedipine -> H2O + lactone form of nifedipine | cytosol | - | - | 3203042, 12814972, 3609112 Closed in the default model.
exit of lactone form of nifedipine into portal vein | lactone form of nifedipine [cytosol] -> lactone form of nifedipine [extracellular] | several | - | - | 3203042 Closed in the default model.
exit of hydroxy metabolite of nifedipine into portal vein | hydroxy metabolite of nifedipine [cytosol] -> hydroxy metabolite of nifedipine [extracellular] | several | - | - | 3203042 Closed in the default model.
NFDACitr | acid metabolite of nifedipine [endoplasmic reticulum] -> acid metabolite of nifedipine [cytosol] | several | - | - | - Closed in the default model.
exit of acid metabolite of nifedipine into portal vein | acid metabolite of nifedipine [cytosol] -> acid metabolite of nifedipine [extracellular] | several | - | - | 3203042 Closed in the default model.
efflux of pitavastatin-M3 into bile | ATP [cytosol] + H2O [cytosol] + pitavastatin-M3 [cytosol] -> ADP [cytosol] + H+ [cytosol] + Pi [cytosol] + pitavastatin-M3 [extracellular] | several | - | ABCG2 | - Closed in the default model.
efflux of rosuvastatin-5S-lactone into bile | ATP [cytosol] + H2O [cytosol] + rosuvastatin-5S-lactone [cytosol] -> ADP [cytosol] + H+ [cytosol] + Pi [cytosol] + rosuvastatin-5S-lactone [extracellular] | several | - | ABCG2 | - Closed in the default model.
conversion of lactone to open acid form of rosuvastatin | 2 H2O + rosuvastatin-5S-lactone -> 2 H+ + rosuvastatin | cytosol | 3.1.1.81 | PON3 | 14693307, 11256847, 22108655, 11950779, 15801541 Closed in the default model.
efflux of rosuvastatin by BCRP from the enterocytes into lumen | ATP [cytosol] + H2O [cytosol] + rosuvastatin [cytosol] -> ADP [cytosol] + H+ [cytosol] + Pi [cytosol] + rosuvastatin [extracellular] | several | - | ABCG2 | - Closed in the default model.
uptake of rosuvastatin by enterocytes | HCO3- [cytosol] + rosuvastatin [extracellular] -> HCO3- [extracellular] + rosuvastatin [cytosol] | several | - | SLCO1A2 or SLCO2B1 | - Closed in the default model.
uptake of 3-hydroxy pravastatin by hepatocytes | HCO3- [cytosol] + 3'-S-hydroxy-pravastatin [extracellular] <-> HCO3- [extracellular] + 3'-S-hydroxy-pravastatin [cytosol] | several | - | SLCO1B1 or SLCO2B1 | 17177112
uptake of atorvastatin-lactone into hepatocytes | HCO3- [cytosol] + atorvastatin-lactone [extracellular] <-> HCO3- [extracellular] + atorvastatin-lactone [cytosol] | several | - | SLCO1B1 or SLCO2B1 | -
uptake of pravastatin by enterocytes | HCO3- [cytosol] + pravastatin [extracellular] <-> HCO3- [extracellular] + pravastatin [cytosol] | several | - | SLCO2B1 | 12724351
uptake of simvastatin by hepatocytes | HCO3- [cytosol] + simvastatin lactone form [extracellular] <-> HCO3- [extracellular] + simvastatin lactone form [cytosol] | several | - | SLCO1B1 | 21245207, 19785645, 21942630
efflux of simvastatin by P-gp from the enterocytes into lumen | ATP [cytosol] + H2O [cytosol] + simvastatin lactone form [cytosol] -> ADP [cytosol] + H+ [cytosol] + Pi [cytosol] + simvastatin lactone form [extracellular] | several | 3.6.3.44 | ABCB1 | 15616150
uptake of simvastatin by enterocytes | simvastatin lactone form [extracellular] -> simvastatin lactone form [cytosol] | several | - | - | 16714062 Closed in the default model.
conversion of simvastatin pro-drug to active form | H2O + simvastatin lactone form -> H+ + simvastatin dihydroxy acid form | cytosol | 3.1.1.2 | PON3 | 1976071, 9321523, 1971563, 11950779 Closed in the default model.
efflux of simvastatin dihydroxy acid form into bile | ATP [cytosol] + H2O [cytosol] + simvastatin dihydroxy acid form [cytosol] -> ADP [cytosol] + H+ [cytosol] + Pi [cytosol] + simvastatin dihydroxy acid form [extracellular] | several | - | ABCB1 | -
efflux of simvastatin dihydroxy acid form into hepatic vein | simvastatin dihydroxy acid form [cytosol] <-> simvastatin dihydroxy acid form [extracellular] | several | - | - | 1971563
conversion of open acid form to lactone form of simvastatin | ATP + simvastatin dihydroxy acid form -> AMP + PPi + simvastatin lactone form | cytosol | - | - | 11950779 Closed in the default model.
SMVitr | simvastatin lactone form [cytosol] -> simvastatin lactone form [endoplasmic reticulum] | several | - | - | - Closed in the default model.
formation of 3,5-dihydrodoil simvastatin | H+ + NADPH + O2 + simvastatin lactone form -> NADP+ + 3',5'-dihydrodiol-simvastatin-lactone form | endoplasmic reticulum | 1.14.13.-, 1.14.14.1 | CYP2D6 or CYP3A5 or CYP2C8 or CYP3A4 | 9321523 Closed in the default model.
35DSMVitr | 3',5'-dihydrodiol-simvastatin-lactone form [endoplasmic reticulum] -> 3',5'-dihydrodiol-simvastatin-lactone form [cytosol] | several | - | - | - Closed in the default model.
efflux of 3,5-dihydrodiol-simvastatin-lactone form into bile | ATP [cytosol] + H2O [cytosol] + 3',5'-dihydrodiol-simvastatin-lactone form [cytosol] -> ADP [cytosol] + H+ [cytosol] + Pi [cytosol] + 3',5'-dihydrodiol-simvastatin-lactone form [extracellular] | several | - | - | - Closed in the default model.
oxidation of simvastatin to 6-beta-hydroxy simvastatin | H+ + NADPH + O2 + simvastatin lactone form -> H2O + NADP+ + 6'-beta-hydroxy simvastatin lactone | endoplasmic reticulum | 1.14.13.-, 1.14.14.1 | CYP2D6 or CYP3A5 or CYP2C8 or CYP3A4 | 9321523, 9804052, 1976071, 1971563, 15998357, 9217719, 16388406 Closed in the default model.
acid catalyzed rearrangement of 6-beta-hydroxy-simvastatin to 3-hydroxy simvastatin | 6'-beta-hydroxy simvastatin lactone -> 3'-hydroxy-simvastatin-lactone form | endoplasmic reticulum | 1.14.13.-, 1.14.14.1 | CYP2D6 or CYP3A5 or CYP2C8 or CYP3A4 | 9321523, 9804052, 1976071, 1971563, 15998357, 9217719, 16388406 Closed in the default model.

Subsystem: Drug metabolism